EMBL GEMs Vibrio mediterranei NBRC 15635: Glycerophospholipid metabolism (part 2 of 2)
Organism: Vibrio mediterranei NBRC 15635
211 reactions and 28 genes.
The model file names no subsystems; reactions are grouped by the subsystem or pathway that their identifiers have in BiGG, VMH, KEGG or MetaCyc, so a group may be only a fragment of its pathway.

reaction | equation | compartment | EC | gene rule | PMID
LPLIPAL2A181: Lysophospholipase L2 (2-acylglycerophosphotidate, n-C18:1) | 2-octadec-11-enoyl-sn-glycerol 3-phosphate + H2O → Glycerol 3-phosphate + 2 H+ + Octadecenoate (n-C18:1) | cytosol | - | WP_062459665.1 or HOP38_RS15640 | -
LPLIPAL2E120: Lysophospholipase L2 (2-acylglycerophosphoethanolamine, n-C12:0) | 2-Acyl-sn-glycero-3-phosphoethanolamine (n-C12:0) + H2O → Dodecanoate (n-C12:0) + Sn-Glycero-3-phosphoethanolamine + H+ | cytosol | - | WP_062459665.1 or HOP38_RS15640 | -
GPDDA2: Glycerophosphodiester phosphodiesterase (Glycerophosphoethanolamine) | Sn-Glycero-3-phosphoethanolamine + H2O → Ethanolamine + Glycerol 3-phosphate + H+ | cytosol | 3.1.4.46 | WP_062457410.1 or WP_062460838.1 or HOP38_RS06245 | -
LPLIPAL2E140: Lysophospholipase L2 (2-acylglycerophosphoethanolamine, n-C14:0) | 2-Acyl-sn-glycero-3-phosphoethanolamine (n-C14:0) + H2O → Sn-Glycero-3-phosphoethanolamine + H+ + Tetradecanoate (n-C14:0) | cytosol | - | WP_062459665.1 or HOP38_RS15640 | -
LPLIPAL2E141: Lysophospholipase L2 (2-acylglycerophosphoethanolamine, n-C14:1) | 2-Acyl-sn-glycero-3-phosphoethanolamine (n-C14:1) + H2O → Sn-Glycero-3-phosphoethanolamine + H+ + Tetradecenoate (n-C14:1) | cytosol | - | WP_062459665.1 or HOP38_RS15640 | -
LPLIPAL2E160: Lysophospholipase L2 (2-acylglycerophosphoethanolamine, n-C16:0) | 2-Acyl-sn-glycero-3-phosphoethanolamine (n-C16:0) + H2O → Sn-Glycero-3-phosphoethanolamine + H+ + Hexadecanoate (n-C16:0) | cytosol | 3.1.1.5 | WP_062459665.1 or HOP38_RS15640 | -
LPLIPAL2E161: Lysophospholipase L2 (2-acylglycerophosphoethanolamine, n-C16:1) | 2-Acyl-sn-glycero-3-phosphoethanolamine (n-C16:1) + H2O → Sn-Glycero-3-phosphoethanolamine + H+ + Hexadecenoate (n-C16:1) | cytosol | - | WP_062459665.1 or HOP38_RS15640 | -
LPLIPAL2E180: Lysophospholipase L2 (2-acylglycerophosphoethanolamine, n-C18:0) | 2-Acyl-sn-glycero-3-phosphoethanolamine (n-C18:0) + H2O → Sn-Glycero-3-phosphoethanolamine + H+ + Octadecanoate (n-C18:0) | cytosol | 3.1.1.5 | WP_062459665.1 or HOP38_RS15640 | -
LPLIPAL2E181: Lysophospholipase L2 (2-acylglycerophosphoethanolamine, n-C18:1) | 2-Acyl-sn-glycero-3-phosphoethanolamine (n-C18:1) + H2O → Sn-Glycero-3-phosphoethanolamine + H+ + Octadecenoate (n-C18:1) | cytosol | - | WP_062459665.1 or HOP38_RS15640 | -
LPLIPAL2G120: Lysophospholipase L2 (2-acylglycerophosphoglycerol, n-C12:0) | 2-Acyl-sn-glycero-3-phosphoglycerol (n-C12:0) + H2O → Dodecanoate (n-C12:0) + Glycerophosphoglycerol + H+ | cytosol | - | WP_062459665.1 or HOP38_RS15640 | -
GPDDA4: Glycerophosphodiester phosphodiesterase (Glycerophosphoglycerol) | Glycerophosphoglycerol + H2O → Glycerol + Glycerol 3-phosphate + H+ | cytosol | 3.1.4.46 | WP_062457410.1 or HOP38_RS06245 | -
LPLIPAL2G140: Lysophospholipase L2 (2-acylglycerophosphoglycerol, n-C14:0) | 2-Acyl-sn-glycero-3-phosphoglycerol (n-C14:0) + H2O → Glycerophosphoglycerol + H+ + Tetradecanoate (n-C14:0) | cytosol | - | WP_062459665.1 or HOP38_RS15640 | -
LPLIPAL2G141: Lysophospholipase L2 (2-acylglycerophosphoglycerol, n-C14:1) | 2-Acyl-sn-glycero-3-phosphoglycerol (n-C14:1) + H2O → Glycerophosphoglycerol + H+ + Tetradecenoate (n-C14:1) | cytosol | - | WP_062459665.1 or HOP38_RS15640 | -
LPLIPAL2G160: Lysophospholipase L2 (2-acylglycerophosphoglycerol, n-C16:0) | 2-Acyl-sn-glycero-3-phosphoglycerol (n-C16:0) + H2O → Glycerophosphoglycerol + H+ + Hexadecanoate (n-C16:0) | cytosol | - | WP_062459665.1 or HOP38_RS15640 | -
LPLIPAL2G161: Lysophospholipase L2 (2-acylglycerophosphoglycerol, n-C16:1) | 2-Acyl-sn-glycero-3-phosphoglycerol (n-C16:1) + H2O → Glycerophosphoglycerol + H+ + Hexadecenoate (n-C16:1) | cytosol | - | WP_062459665.1 or HOP38_RS15640 | -
LPLIPAL2G180: Lysophospholipase L2 (2-acylglycerophosphoglycerol, n-C18:0) | 2-Acyl-sn-glycero-3-phosphoglycerol (n-C18:0) + H2O → Glycerophosphoglycerol + H+ + Octadecanoate (n-C18:0) | cytosol | - | WP_062459665.1 or HOP38_RS15640 | -
LPLIPAL2G181: Lysophospholipase L2 (2-acylglycerophosphoglycerol, n-C18:1) | 2-Acyl-sn-glycero-3-phosphoglycerol (n-C18:1) + H2O → Glycerophosphoglycerol + H+ + Octadecenoate (n-C18:1) | cytosol | - | WP_062459665.1 or HOP38_RS15640 | -
PGPP120pp: Phosphatidylglycerol phosphate phosphatase (periplasm, n-C14:0) | H2O + Phosphatidylglycerophosphate (didodecanoyl, n-C12:0) → Phosphatidylglycerol (didodecanoyl, n-C12:0) + Phosphate | periplasm | 3.1.3.27 | WP_062458071.1 or WP_082795501.1 | -
CLPNS120pp: Cardiolipin synthase (periplasmic, n-C12:0) | 2 Phosphatidylglycerol (didodecanoyl, n-C12:0) ⇌ Cardiolipin (tetradodecanoyl, n-C12:0) + Glycerol | periplasm | - | WP_062461036.1 or WP_062462668.1 | -
CLPNH120pp: Cardiolipin hydrolase (periplasm, n-C12:0) | Cardiolipin (tetradodecanoyl, n-C12:0) + H2O → H+ + 1,2-didodecanoyl-sn-glycerol 3-phosphate + Phosphatidylglycerol (didodecanoyl, n-C12:0) | periplasm | - | - | -
PLIPA1A120pp: Phospholipase A1 (phosphatidate, n-C12:0) (periplasm) | H2O + 1,2-didodecanoyl-sn-glycerol 3-phosphate → 2-dodecanoyl-sn-glycerol 3-phosphate + Dodecanoate (n-C12:0) | periplasm | 3.1.1.32 | WP_062461837.1 | -
PLIPA2A120pp: Phospholipase A2 (phosphatidate, n-C12:0) (periplasm) | H2O + 1,2-didodecanoyl-sn-glycerol 3-phosphate → 1-dodecanoyl-sn-glycerol 3-phosphate + Dodecanoate (n-C12:0) + H+ | periplasm | 3.1.1.4 | WP_062461837.1 | -
LPLIPAL1A120pp: Lysophospholipase L1 (2-acylglycerophosphotidate, n-C12:0) (periplasm) | 1-dodecanoyl-sn-glycerol 3-phosphate + H2O → Dodecanoate (n-C12:0) + Glycerol 3-phosphate + H+ | periplasm | 3.1.1.5 | WP_038226973.1 | -
PLIPA1G120pp: Phospholipase A1 (phosphatidylglycerol, n-C12:0) (periplasm) | H2O + Phosphatidylglycerol (didodecanoyl, n-C12:0) → 2-Acyl-sn-glycero-3-phosphoglycerol (n-C12:0) + Dodecanoate (n-C12:0) + H+ | periplasm | - | WP_062461837.1 | -
PLIPA2G120pp: Phospholipase A2 (phosphatidylglycerol, n-C12:0) (periplasm) | H2O + Phosphatidylglycerol (didodecanoyl, n-C12:0) → 1-Acyl-sn-glycero-3-phosphoglycerol (n-C12:0) + Dodecanoate (n-C12:0) + H+ | periplasm | - | WP_062461837.1 | -
LPLIPAL1G120pp: Lysophospholipase L1 (2-acylglycerophosphoglycerol, n-C12:0) (periplasm) | 1-Acyl-sn-glycero-3-phosphoglycerol (n-C12:0) + H2O → Dodecanoate (n-C12:0) + Glycerophosphoglycerol + H+ | periplasm | - | WP_038226973.1 | -
CLPNS140pp: Cardiolipin synthase (periplasmic, n-C14:0) | 2 Phosphatidylglycerol (ditetradecanoyl, n-C14:0) ⇌ Cardiolipin (tetratetradecanoyl, n-C14:0) + Glycerol | periplasm | - | WP_062461036.1 or WP_062462668.1 | -
CLPNH140pp: Cardiolipin hydrolase (periplasm, n-C14:0) | Cardiolipin (tetratetradecanoyl, n-C14:0) + H2O → H+ + 1,2-ditetradecanoyl-sn-glycerol 3-phosphate + Phosphatidylglycerol (ditetradecanoyl, n-C14:0) | periplasm | - | - | -
PLIPA1A140pp: Phospholipase A1 (phosphatidate, n-C14:0) (periplasm) | H2O + 1,2-ditetradecanoyl-sn-glycerol 3-phosphate → 2-tetradecanoyl-sn-glycerol 3-phosphate + Tetradecanoate (n-C14:0) | periplasm | 3.1.1.32 | WP_062461837.1 | -
PLIPA2A140pp: Phospholipase A2 (phosphatidate, n-C14:0) (periplasm) | H2O + 1,2-ditetradecanoyl-sn-glycerol 3-phosphate → 1-tetradecanoyl-sn-glycerol 3-phosphate + H+ + Tetradecanoate (n-C14:0) | periplasm | 3.1.1.4 | WP_062461837.1 | -
LPLIPAL1A140pp: Lysophospholipase L1 (2-acylglycerophosphotidate, n-C14:0) (periplasm) | 1-tetradecanoyl-sn-glycerol 3-phosphate + H2O → Glycerol 3-phosphate + H+ + Tetradecanoate (n-C14:0) | periplasm | 3.1.1.5 | WP_038226973.1 | -
PLIPA1G140pp: Phospholipase A1 (phosphatidylglycerol, n-C14:0) (periplasm) | H2O + Phosphatidylglycerol (ditetradecanoyl, n-C14:0) → 2-Acyl-sn-glycero-3-phosphoglycerol (n-C14:0) + H+ + Tetradecanoate (n-C14:0) | periplasm | - | WP_062461837.1 | -
PLIPA2G140pp: Phospholipase A2 (phosphatidylglycerol, n-C14:0) (periplasm) | H2O + Phosphatidylglycerol (ditetradecanoyl, n-C14:0) → 1-Acyl-sn-glycero-3-phosphoglycerol (n-C14:0) + H+ + Tetradecanoate (n-C14:0) | periplasm | - | WP_062461837.1 | -
LPLIPAL1G140pp: Lysophospholipase L1 (2-acylglycerophosphoglycerol, n-C14:0) (periplasm) | 1-Acyl-sn-glycero-3-phosphoglycerol (n-C14:0) + H2O → Glycerophosphoglycerol + H+ + Tetradecanoate (n-C14:0) | periplasm | - | WP_038226973.1 | -
CLPNS141pp: Cardiolipin synthase (periplasmic, n-C14:1) | 2 Phosphatidylglycerol (ditetradec-7-enoyl, n-C14:1) ⇌ Cardiolipin (tetratetradec-7-enoyl, n-C14:1) + Glycerol | periplasm | - | WP_062461036.1 or WP_062462668.1 | -
CLPNH141pp: Cardiolipin hydrolase (periplasm, n-C14:1) | Cardiolipin (tetratetradec-7-enoyl, n-C14:1) + H2O → H+ + 1,2-ditetradec-7-enoyl-sn-glycerol 3-phosphate + Phosphatidylglycerol (ditetradec-7-enoyl, n-C14:1) | periplasm | - | - | -
PLIPA1A141pp: Phospholipase A1 (phosphatidate, n-C14:1) (periplasm) | H2O + 1,2-ditetradec-7-enoyl-sn-glycerol 3-phosphate → 2-tetradec-7-enoyl-sn-glycerol 3-phosphate + Tetradecenoate (n-C14:1) | periplasm | 3.1.1.32 | WP_062461837.1 | -
PLIPA2A141pp: Phospholipase A2 (phosphatidate, n-C14:1) (periplasm) | H2O + 1,2-ditetradec-7-enoyl-sn-glycerol 3-phosphate → 1-tetradec-7-enoyl-sn-glycerol 3-phosphate + H+ + Tetradecenoate (n-C14:1) | periplasm | 3.1.1.4 | WP_062461837.1 | -
LPLIPAL1A141pp: Lysophospholipase L1 (2-acylglycerophosphotidate, n-C14:1) (periplasm) | 1-tetradec-7-enoyl-sn-glycerol 3-phosphate + H2O → Glycerol 3-phosphate + H+ + Tetradecenoate (n-C14:1) | periplasm | 3.1.1.5 | WP_038226973.1 | -
PLIPA1G141pp: Phospholipase A1 (phosphatidylglycerol, n-C14:1) (periplasm) | H2O + Phosphatidylglycerol (ditetradec-7-enoyl, n-C14:1) → 2-Acyl-sn-glycero-3-phosphoglycerol (n-C14:1) + H+ + Tetradecenoate (n-C14:1) | periplasm | - | WP_062461837.1 | -
PLIPA2G141pp: Phospholipase A2 (phosphatidylglycerol, n-C14:1) (periplasm) | H2O + Phosphatidylglycerol (ditetradec-7-enoyl, n-C14:1) → 1-Acyl-sn-glycero-3-phosphoglycerol (n-C14:1) + H+ + Tetradecenoate (n-C14:1) | periplasm | - | WP_062461837.1 | -
LPLIPAL1G141pp: Lysophospholipase L1 (2-acylglycerophosphoglycerol, n-C14:1) (periplasm) | 1-Acyl-sn-glycero-3-phosphoglycerol (n-C14:1) + H2O → Glycerophosphoglycerol + H+ + Tetradecenoate (n-C14:1) | periplasm | - | WP_038226973.1 | -
CLPNS160pp: Cardiolipin synthase (periplasmic, n-C16:0) | 2 Phosphatidylglycerol (dihexadecanoyl, n-C16:0) ⇌ Cardiolipin (tetrahexadecanoyl, n-C16:0) + Glycerol | periplasm | - | WP_062461036.1 or WP_062462668.1 | -
CLPNH160pp: Cardiolipin hydrolase (periplasm, n-C16:0) | Cardiolipin (tetrahexadecanoyl, n-C16:0) + H2O → H+ + 1,2-dihexadecanoyl-sn-glycerol 3-phosphate + Phosphatidylglycerol (dihexadecanoyl, n-C16:0) | periplasm | - | - | -
PLIPA1A160pp: Phospholipase A1 (phosphatidate, n-C16:0) (periplasm) | H2O + 1,2-dihexadecanoyl-sn-glycerol 3-phosphate → 2-hexadecanoyl-sn-glycerol 3-phosphate + Hexadecanoate (n-C16:0) | periplasm | 3.1.1.32 | WP_062461837.1 | -
PLIPA2A160pp: Phospholipase A2 (phosphatidate, n-C16:0) (periplasm) | H2O + 1,2-dihexadecanoyl-sn-glycerol 3-phosphate → 1-hexadecanoyl-sn-glycerol 3-phosphate + H+ + Hexadecanoate (n-C16:0) | periplasm | 3.1.1.4 | WP_062461837.1 | -
LPLIPAL1A160pp: Lysophospholipase L1 (2-acylglycerophosphotidate, n-C16:0) (periplasm) | 1-hexadecanoyl-sn-glycerol 3-phosphate + H2O → Glycerol 3-phosphate + H+ + Hexadecanoate (n-C16:0) | periplasm | 3.1.1.5 | WP_038226973.1 | -
PLIPA1G160pp: Phospholipase A1 (phosphatidylglycerol, n-C16:0) (periplasm) | H2O + Phosphatidylglycerol (dihexadecanoyl, n-C16:0) → 2-Acyl-sn-glycero-3-phosphoglycerol (n-C16:0) + H+ + Hexadecanoate (n-C16:0) | periplasm | - | WP_062461837.1 | -
PLIPA2G160pp: Phospholipase A2 (phosphatidylglycerol, n-C16:0) (periplasm) | H2O + Phosphatidylglycerol (dihexadecanoyl, n-C16:0) → 1-Acyl-sn-glycero-3-phosphoglycerol (n-C16:0) + H+ + Hexadecanoate (n-C16:0) | periplasm | - | WP_062461837.1 | -
LPLIPAL1G160pp: Lysophospholipase L1 (2-acylglycerophosphoglycerol, n-C16:0) (periplasm) | 1-Acyl-sn-glycero-3-phosphoglycerol (n-C16:0) + H2O → Glycerophosphoglycerol + H+ + Hexadecanoate (n-C16:0) | periplasm | - | WP_038226973.1 | -
CLPNS161pp: Cardiolipin synthase (periplasmic, n-C16:1) | 2 Phosphatidylglycerol (dihexadec-9-enoyl, n-C16:1) ⇌ Cardiolipin (tetrahexadec-9-enoyl, n-C16:1) + Glycerol | periplasm | - | WP_062461036.1 or WP_062462668.1 | -
CLPNH161pp: Cardiolipin hydrolase (periplasm, n-C16:1) | Cardiolipin (tetrahexadec-9-enoyl, n-C16:1) + H2O → H+ + 1,2-dihexadec-9-enoyl-sn-glycerol 3-phosphate + Phosphatidylglycerol (dihexadec-9-enoyl, n-C16:1) | periplasm | - | - | -
PLIPA1A161pp: Phospholipase A1 (phosphatidate, n-C16:1) (periplasm) | H2O + 1,2-dihexadec-9-enoyl-sn-glycerol 3-phosphate → 2-hexadec-9-enoyl-sn-glycerol 3-phosphate + Hexadecenoate (n-C16:1) | periplasm | - | WP_062461837.1 | -
PLIPA2A161pp: Phospholipase A2 (phosphatidate, n-C16:1) (periplasm) | H2O + 1,2-dihexadec-9-enoyl-sn-glycerol 3-phosphate → 1-hexadec-9-enoyl-sn-glycerol 3-phosphate + H+ + Hexadecenoate (n-C16:1) | periplasm | - | WP_062461837.1 | -
LPLIPAL1A161pp: Lysophospholipase L1 (2-acylglycerophosphotidate, n-C16:1) (periplasm) | 1-hexadec-9-enoyl-sn-glycerol 3-phosphate + H2O → Glycerol 3-phosphate + H+ + Hexadecenoate (n-C16:1) | periplasm | - | WP_038226973.1 | -
PLIPA1G161pp: Phospholipase A1 (phosphatidylglycerol, n-C16:1) (periplasm) | H2O + Phosphatidylglycerol (dihexadec-9-enoyl, n-C16:1) → 2-Acyl-sn-glycero-3-phosphoglycerol (n-C16:1) + H+ + Hexadecenoate (n-C16:1) | periplasm | - | WP_062461837.1 | -
PLIPA2G161pp: Phospholipase A2 (phosphatidylglycerol, n-C16:1) (periplasm) | H2O + Phosphatidylglycerol (dihexadec-9-enoyl, n-C16:1) → 1-Acyl-sn-glycero-3-phosphoglycerol (n-C16:1) + H+ + Hexadecenoate (n-C16:1) | periplasm | - | WP_062461837.1 | -
LPLIPAL1G161pp: Lysophospholipase L1 (2-acylglycerophosphoglycerol, n-C16:1) (periplasm) | 1-Acyl-sn-glycero-3-phosphoglycerol (n-C16:1) + H2O → Glycerophosphoglycerol + H+ + Hexadecenoate (n-C16:1) | periplasm | - | WP_038226973.1 | -
CLPNS180pp: Cardiolipin synthase (periplasmic, n-C18:0) | 2 Phosphatidylglycerol (dioctadecanoyl, n-C18:0) ⇌ Cardiolipin (tetraoctadecanoyl, n-C18:0) + Glycerol | periplasm | - | WP_062461036.1 or WP_062462668.1 | -
CLPNH180pp: Cardiolipin hydrolase (periplasm, n-C18:0) | Cardiolipin (tetraoctadecanoyl, n-C18:0) + H2O → H+ + 1,2-dioctadecanoyl-sn-glycerol 3-phosphate + Phosphatidylglycerol (dioctadecanoyl, n-C18:0) | periplasm | - | - | -
PLIPA1A180pp: Phospholipase A1 (phosphatidate, n-C18:0) (periplasm) | H2O + 1,2-dioctadecanoyl-sn-glycerol 3-phosphate → 2-octadecanoyl-sn-glycerol 3-phosphate + Octadecanoate (n-C18:0) | periplasm | 3.1.1.32 | WP_062461837.1 | -
PLIPA2A180pp: Phospholipase A2 (phosphatidate, n-C18:0) (periplasm) | H2O + 1,2-dioctadecanoyl-sn-glycerol 3-phosphate → 1-octadecanoyl-sn-glycerol 3-phosphate + H+ + Octadecanoate (n-C18:0) | periplasm | 3.1.1.4 | WP_062461837.1 | -
LPLIPAL1A180pp: Lysophospholipase L1 (2-acylglycerophosphotidate, n-C18:0) (periplasm) | 1-octadecanoyl-sn-glycerol 3-phosphate + H2O → Glycerol 3-phosphate + H+ + Octadecanoate (n-C18:0) | periplasm | 3.1.1.5 | WP_038226973.1 | -
PLIPA1G180pp: Phospholipase A1 (phosphatidylglycerol, n-C18:0) (periplasm) | H2O + Phosphatidylglycerol (dioctadecanoyl, n-C18:0) → 2-Acyl-sn-glycero-3-phosphoglycerol (n-C18:0) + H+ + Octadecanoate (n-C18:0) | periplasm | - | WP_062461837.1 | -
PLIPA2G180pp: Phospholipase A2 (phosphatidylglycerol, n-C18:0) (periplasm) | H2O + Phosphatidylglycerol (dioctadecanoyl, n-C18:0) → 1-Acyl-sn-glycero-3-phosphoglycerol (n-C18:0) + H+ + Octadecanoate (n-C18:0) | periplasm | - | WP_062461837.1 | -
LPLIPAL1G180pp: Lysophospholipase L1 (2-acylglycerophosphoglycerol, n-C18:0) (periplasm) | 1-Acyl-sn-glycero-3-phosphoglycerol (n-C18:0) + H2O → Glycerophosphoglycerol + H+ + Octadecanoate (n-C18:0) | periplasm | - | WP_038226973.1 | -
CLPNS181pp: Cardiolipin synthase (periplasmic, n-C18:1) | 2 Phosphatidylglycerol (dioctadec-11-enoyl, n-C18:1) ⇌ Cardiolipin (tetraoctadec-11-enoyl, n-C18:1) + Glycerol | periplasm | - | WP_062461036.1 or WP_062462668.1 | -
CLPNH181pp: Cardiolipin hydrolase (periplasm, n-C18:1) | Cardiolipin (tetraoctadec-11-enoyl, n-C18:1) + H2O → H+ + 1,2-dioctadec-11-enoyl-sn-glycerol 3-phosphate + Phosphatidylglycerol (dioctadec-11-enoyl, n-C18:1) | periplasm | - | - | -
PLIPA1A181pp: Phospholipase A1 (phosphatidate, n-C18:1) (periplasm) | H2O + 1,2-dioctadec-11-enoyl-sn-glycerol 3-phosphate → 2-octadec-11-enoyl-sn-glycerol 3-phosphate + Octadecenoate (n-C18:1) | periplasm | - | WP_062461837.1 | -
PLIPA2A181pp: Phospholipase A2 (phosphatidate, n-C18:1) (periplasm) | H2O + 1,2-dioctadec-11-enoyl-sn-glycerol 3-phosphate → 1-octadec-11-enoyl-sn-glycerol 3-phosphate + H+ + Octadecenoate (n-C18:1) | periplasm | - | WP_062461837.1 | -
LPLIPAL1A181pp: Lysophospholipase L1 (2-acylglycerophosphotidate, n-C18:1) (periplasm) | 1-octadec-11-enoyl-sn-glycerol 3-phosphate + H2O → Glycerol 3-phosphate + H+ + Octadecenoate (n-C18:1) | periplasm | - | WP_038226973.1 | -
PLIPA1G181pp: Phospholipase A1 (phosphatidylglycerol, n-C18:1) (periplasm) | H2O + Phosphatidylglycerol (dioctadec-11-enoyl, n-C18:1) → 2-Acyl-sn-glycero-3-phosphoglycerol (n-C18:1) + H+ + Octadecenoate (n-C18:1) | periplasm | - | WP_062461837.1 | -
PLIPA2G181pp: Phospholipase A2 (phosphatidylglycerol, n-C18:1) (periplasm) | H2O + Phosphatidylglycerol (dioctadec-11-enoyl, n-C18:1) → 1-Acyl-sn-glycero-3-phosphoglycerol (n-C18:1) + H+ + Octadecenoate (n-C18:1) | periplasm | - | WP_062461837.1 | -
LPLIPAL1G181pp: Lysophospholipase L1 (2-acylglycerophosphoglycerol, n-C18:1) (periplasm) | 1-Acyl-sn-glycero-3-phosphoglycerol (n-C18:1) + H2O → Glycerophosphoglycerol + H+ + Octadecenoate (n-C18:1) | periplasm | - | WP_038226973.1 | -
PGPP140pp: Phosphatidylglycerol phosphate phosphatase (periplasm, n-C14:0) | H2O + Phosphatidylglycerophosphate (ditetradecanoyl, n-C14:0) → Phosphatidylglycerol (ditetradecanoyl, n-C14:0) + Phosphate | periplasm | - | WP_062458071.1 or WP_082795501.1 | -
PGPP141pp: Phosphatidylglycerol phosphate phosphatase (periplasm, n-C14:1) | H2O + Phosphatidylglycerophosphate (ditetradec-7-enoyl, n-C14:1) → Phosphatidylglycerol (ditetradec-7-enoyl, n-C14:1) + Phosphate | periplasm | - | WP_062458071.1 or WP_082795501.1 | -
PGPP160pp: Phosphatidylglycerol phosphate phosphatase (periplasm, n-C16:0) | H2O + Phosphatidylglycerophosphate (dihexadecanoyl, n-C16:0) → Phosphatidylglycerol (dihexadecanoyl, n-C16:0) + Phosphate | periplasm | 3.1.3.27 | WP_062458071.1 or WP_082795501.1 | -
PGPP161pp: Phosphatidylglycerol phosphate phosphatase (periplasm, n-C16:1) | H2O + Phosphatidylglycerophosphate (dihexadec-9-enoyl, n-C16:1) → Phosphatidylglycerol (dihexadec-9-enoyl, n-C16:1) + Phosphate | periplasm | 3.1.3.27 | WP_062458071.1 or WP_082795501.1 | -
PGPP180pp: Phosphatidylglycerol phosphate phosphatase (periplasm, n-C18:0) | H2O + Phosphatidylglycerophosphate (dioctadecanoyl, n-C18:0) → Phosphatidylglycerol (dioctadecanoyl, n-C18:0) + Phosphate | periplasm | 3.1.3.27 | WP_062458071.1 or WP_082795501.1 | -
PGPP181pp: Phosphatidylglycerol phosphate phosphatase (periplasm, n-C18:1) | H2O + Phosphatidylglycerophosphate (dioctadec-11-enoyl, n-C18:1) → Phosphatidylglycerol (dioctadec-11-enoyl, n-C18:1) + Phosphate | periplasm | 3.1.3.27 | WP_062458071.1 or WP_082795501.1 | -
PLIPA1E120pp: Phospholipase A1 (phosphatidylethanolamine, n-C12:0) (periplasm) | H2O + Phosphatidylethanolamine (didodecanoyl, n-C12:0) → 2-Acyl-sn-glycero-3-phosphoethanolamine (n-C12:0) + Dodecanoate (n-C12:0) + H+ | periplasm | - | WP_062461837.1 | -
PLIPA1E140pp: Phospholipase A1 (phosphatidylethanolamine, n-C14:0) (periplasm) | H2O + Phosphatidylethanolamine (ditetradecanoyl, n-C14:0) → 2-Acyl-sn-glycero-3-phosphoethanolamine (n-C14:0) + H+ + Tetradecanoate (n-C14:0) | periplasm | - | WP_062461837.1 | -
PLIPA1E141pp: Phospholipase A1 (phosphatidylethanolamine, n-C14:1) (periplasm) | H2O + Phosphatidylethanolamine (ditetradec-7-enoyl, n-C14:1) → 2-Acyl-sn-glycero-3-phosphoethanolamine (n-C14:1) + H+ + Tetradecenoate (n-C14:1) | periplasm | - | WP_062461837.1 | -
PLIPA1E160pp: Phospholipase A1 (phosphatidylethanolamine, n-C16:0) (periplasm) | H2O + Phosphatidylethanolamine (dihexadecanoyl, n-C16:0) → 2-Acyl-sn-glycero-3-phosphoethanolamine (n-C16:0) + H+ + Hexadecanoate (n-C16:0) | periplasm | 3.1.1.32 | WP_062461837.1 | -
PLIPA1E161pp: Phospholipase A1 (phosphatidylethanolamine, n-C16:1) (periplasm) | H2O + Phosphatidylethanolamine (dihexadec-9enoyl, n-C16:1) → 2-Acyl-sn-glycero-3-phosphoethanolamine (n-C16:1) + H+ + Hexadecenoate (n-C16:1) | periplasm | - | WP_062461837.1 | -
PLIPA1E180pp: Phospholipase A1 (phosphatidylethanolamine, n-C18:0) (periplasm) | H2O + Phosphatidylethanolamine (dioctadecanoyl, n-C18:0) → 2-Acyl-sn-glycero-3-phosphoethanolamine (n-C18:0) + H+ + Octadecanoate (n-C18:0) | periplasm | 3.1.1.32 | WP_062461837.1 | -
PLIPA1E181pp: Phospholipase A1 (phosphatidylethanolamine, n-C18:1) (periplasm) | H2O + Phosphatidylethanolamine (dioctadec-11-enoyl, n-C18:1) → 2-Acyl-sn-glycero-3-phosphoethanolamine (n-C18:1) + H+ + Octadecenoate (n-C18:1) | periplasm | - | WP_062461837.1 | -
PLIPA2E120pp: Phospholipase A2 (phosphatidylethanolamine, n-C12:0) (periplasm) | H2O + Phosphatidylethanolamine (didodecanoyl, n-C12:0) → 1-Acyl-sn-glycero-3-phosphoethanolamine (n-C12:0) + Dodecanoate (n-C12:0) + H+ | periplasm | - | WP_062461837.1 | -
LPLIPAL1E120pp: Lysophospholipase L1 (2-acylglycerophosphoethanolamine, n-C12:0) (periplasm) | 1-Acyl-sn-glycero-3-phosphoethanolamine (n-C12:0) + H2O → Dodecanoate (n-C12:0) + Sn-Glycero-3-phosphoethanolamine + H+ | periplasm | - | WP_038226973.1 | -
PLIPA2E140pp: Phospholipase A2 (phosphatidylethanolamine, n-C14:0) (periplasm) | H2O + Phosphatidylethanolamine (ditetradecanoyl, n-C14:0) → 1-Acyl-sn-glycero-3-phosphoethanolamine (n-C14:0) + H+ + Tetradecanoate (n-C14:0) | periplasm | - | WP_062461837.1 | -
LPLIPAL1E140pp: Lysophospholipase L1 (2-acylglycerophosphoethanolamine, n-C14:0) (periplasm) | 1-Acyl-sn-glycero-3-phosphoethanolamine (n-C14:0) + H2O → Sn-Glycero-3-phosphoethanolamine + H+ + Tetradecanoate (n-C14:0) | periplasm | - | WP_038226973.1 | -
PLIPA2E141pp: Phospholipase A2 (phosphatidylethanolamine, n-C14:1) (periplasm) | H2O + Phosphatidylethanolamine (ditetradec-7-enoyl, n-C14:1) → 1-Acyl-sn-glycero-3-phosphoethanolamine (n-C14:1) + H+ + Tetradecenoate (n-C14:1) | periplasm | - | WP_062461837.1 | -
LPLIPAL1E141pp: Lysophospholipase L1 (2-acylglycerophosphoethanolamine, n-C14:1) (periplasm) | 1-Acyl-sn-glycero-3-phosphoethanolamine (n-C14:1) + H2O → Sn-Glycero-3-phosphoethanolamine + H+ + Tetradecenoate (n-C14:1) | periplasm | - | WP_038226973.1 | -
PLIPA2E160pp: Phospholipase A2 (phosphatidylethanolamine, n-C16:0) (periplasm) | H2O + Phosphatidylethanolamine (dihexadecanoyl, n-C16:0) → 1-Acyl-sn-glycero-3-phosphoethanolamine (n-C16:0) + H+ + Hexadecanoate (n-C16:0) | periplasm | - | WP_062461837.1 | -
LPLIPAL1E160pp: Lysophospholipase L1 (2-acylglycerophosphoethanolamine, n-C16:0) (periplasm) | 1-Acyl-sn-glycero-3-phosphoethanolamine (n-C16:0) + H2O → Sn-Glycero-3-phosphoethanolamine + H+ + Hexadecanoate (n-C16:0) | periplasm | - | WP_038226973.1 | -
PLIPA2E161pp: Phospholipase A2 (phosphatidylethanolamine, n-C16:1) (periplasm) | H2O + Phosphatidylethanolamine (dihexadec-9enoyl, n-C16:1) → 1-Acyl-sn-glycero-3-phosphoethanolamine (n-C16:1) + H+ + Hexadecenoate (n-C16:1) | periplasm | - | WP_062461837.1 | -
LPLIPAL1E161pp: Lysophospholipase L1 (2-acylglycerophosphoethanolamine, n-C16:1) (periplasm) | 1-Acyl-sn-glycero-3-phosphoethanolamine (n-C16:1) + H2O → Sn-Glycero-3-phosphoethanolamine + H+ + Hexadecenoate (n-C16:1) | periplasm | - | WP_038226973.1 | -
PLIPA2E180pp: Phospholipase A2 (phosphatidylethanolamine, n-C18:0) (periplasm) | H2O + Phosphatidylethanolamine (dioctadecanoyl, n-C18:0) → 1-Acyl-sn-glycero-3-phosphoethanolamine (n-C18:0) + H+ + Octadecanoate (n-C18:0) | periplasm | - | WP_062461837.1 | -
LPLIPAL1E180pp: Lysophospholipase L1 (2-acylglycerophosphoethanolamine, n-C18:0) (periplasm) | 1-Acyl-sn-glycero-3-phosphoethanolamine (n-C18:0) + H2O → Sn-Glycero-3-phosphoethanolamine + H+ + Octadecanoate (n-C18:0) | periplasm | - | WP_038226973.1 | -
PLIPA2E181pp: Phospholipase A2 (phosphatidylethanolamine, n-C18:1) (periplasm) | H2O + Phosphatidylethanolamine (dioctadec-11-enoyl, n-C18:1) → 1-Acyl-sn-glycero-3-phosphoethanolamine (n-C18:1) + H+ + Octadecenoate (n-C18:1) | periplasm | - | WP_062461837.1 | -
LPLIPAL1E181pp: Lysophospholipase L1 (2-acylglycerophosphoethanolamine, n-C18:1) (periplasm) | 1-Acyl-sn-glycero-3-phosphoethanolamine (n-C18:1) + H2O → Sn-Glycero-3-phosphoethanolamine + H+ + Octadecenoate (n-C18:1) | periplasm | - | WP_038226973.1 | -